1010840.4 (emmamglass/PATHGENN): Methane metabolism
Organism: Streptococcus pyogenes MGAS1882
7 reactions and 6 genes.
The model file names no subsystems; reactions are grouped by the subsystem or pathway that their identifiers have in BiGG, VMH, KEGG or MetaCyc, so a group may be only a fragment of its pathway.
The model names genes by KEGG entries, such as stg:MGAS15252_0867. These are probably homologs, not this organism's own genes.

- H4MPT + L-Serine <-> 5,10-Methylenetetrahydromethanopterin + H2O + Glycine in the cytosol. 5,10-methylenetetrahydromethanopterin:glycine hydroxymethyltransferase (EC 2.1.2.-, 2.1.2.1), encoded by stg:MGAS15252_0867.
- 7,8-didemethyl-8-hydroxy-5-deazariboflavin + lactyl-(2)-diphospho-(5')-guanosine -> 10-[(2S,3S,4R)-5-{[(1S)-1-carboxylatoethyl phosphonato]oxy}-2,3,4-trihydroxypentyl]-8-hydroxy- 2,4-dioxo-2H,3H,4H,10H-pyrimido[4,5-b]quinolin-3-ide + H+ + GMP in the cytosol. (2S)-Lactyl-2-Diphospho-5'-Guanosine:7,8-Didemethyl-8-Hydroxy-5-Deazariboflavin Lactylphosphotransferase (EC 2.7.8.28), encoded by mvn:Mevan_1392.
- 10-[(2S,3S,4R)-5-{[(1S)-1-carboxylatoethyl phosphonato]oxy}-2,3,4-trihydroxypentyl]-8-hydroxy- 2,4-dioxo-2H,3H,4H,10H-pyrimido[4,5-b]quinolin-3-ide + L-Glutamate + GTP -> Coenzyme F420-1 + Phosphate + GDP + H+ in the cytosol. L-glutamate:coenzyme F420-0 ligase (GDP-forming) (EC 6.3.2.31), encoded by stg:MGAS15252_0472.
- Coenzyme F420-1 + L-Glutamate + GTP -> Coenzyme F420 + Phosphate + GDP + H+ in the cytosol. L-glutamate:coenzyme F420-1 ligase (GDP-forming) (EC 6.3.2.34), encoded by stg:MGAS15252_0472.
- Glycerone-phosphate + Glyceraldehyde3-phosphate <-> D-fructose-1,6-bisphosphate in the cytosol. Fructose-Bisphosphate Aldolase, Putative (EC 4.1.2.13), encoded by stg:MGAS15252_1451.
- ATP + D-fructose-6-phosphate <-> ADP + H+ + D-fructose-1,6-bisphosphate in the cytosol. Phosphofructokinase (EC 2.7.1.11), encoded by spm:spyM18_1231.
- S-Formylglutathione + H2O <-> GSH + Formate + H+ in the cytosol. S-FORMYLGLUTATHIONE-HYDROLASE-RXN (EC 3.1.2.12), encoded by pgi:PG_0425.